Terpenoid backbone biosynthesis in Collinsella tanakaei (metagenomic species pangenome msp_0785)
Subsystem of Gut microbiome atlas model msp_0785, a genome-scale metabolic model of Collinsella tanakaei (metagenomic species pangenome msp_0785). It holds 17 reactions.
The model file names no subsystems; reactions are grouped by the subsystem or pathway that their identifiers have in BiGG, VMH, KEGG or MetaCyc, so a group may be only a fragment of its pathway.

- 2 NADP + CoA + Mevalonic acid <=> 2 NADPH + 2 H+ + HMG-CoA in the cytosol. (R)-Mevalonate:NADP+ oxidoreductase (CoA acylating) (EC 1.1.1.34), no gene assigned.
- ATP + 5-phosphomevalonate <=> ADP + 5-diphosphomevalonate in the cytosol. ATP:(R)-5-phosphomevalonate phosphotransferase (EC 2.7.4.2), no gene assigned.
- ATP + 5-diphosphomevalonate => ADP + Phosphate + CO2 + Isopentenyldiphosphate in the cytosol. ATP:(R)-5-diphosphomevalonate carboxy-lyase (dehydrating) (EC 4.1.1.33), no gene assigned.
- Isopentenyldiphosphate <=> DMAPP in the cytosol. Isopentenyl-diphosphate delta3-delta2-isomerase (EC 5.3.3.2), no gene assigned.
- Isopentenyldiphosphate + DMAPP => PPi + Geranyldiphosphate in the cytosol. Dimethylallyl-diphosphate:isopentenyl-diphosphate (EC 2.5.1.1, 2.5.1.10, 2.5.1.29), no gene assigned.
- Isopentenyldiphosphate + Geranyldiphosphate => PPi + Farnesyldiphosphate in the cytosol. Geranyl-diphosphate:isopentenyl-diphosphate geranyltrans-transferase (EC 2.5.1.1, 2.5.1.10, 2.5.1.29), no gene assigned.
- Isopentenyldiphosphate + Farnesyldiphosphate => PPi + Geranylgeranyl diphosphate in the cytosol. trans,trans-Farnesyl-diphosphate:isopentenyl-diphosphate (EC 2.5.1.29), no gene assigned.
- 3 NADPH + 3 H+ + Geranylgeranyl diphosphate => 3 NADP + Phytyl diphosphate in the cytosol. rxn01487 (EC 1.3.1.83), no gene assigned.
- 7 Isopentenyldiphosphate + Farnesyldiphosphate => 7 PPi + all trans Decaprenyl diphosphate in the cytosol. decaprenyl synthase (EC 2.5.1.91), no gene assigned.
- 7 Isopentenyldiphosphate + trans,trans,cis-Geranylgeranyl diphosphate => 7 PPi + Bactoprenyl diphosphate in the cytosol. di-trans,poly-cis-Decaprenyl-diphosphate:isopentenyl-diphosphate (EC 2.5.1.31), no gene assigned.
- CTP + 2-C-methyl-D-erythritol4-phosphate <=> PPi + 4--cytidine5-diphospho-2-C-methyl-D-erythritol in the cytosol. CTP: 2-C-Methyl-D-erythritol 4-phosphate cytidylyltransferase (EC 2.7.7.60), no gene assigned.
- ATP + 4--cytidine5-diphospho-2-C-methyl-D-erythritol <=> ADP + 2-phospho-4--cytidine5-diphospho-2-C-methyl-D-erythritol in the cytosol. ATP: 4-(Cytidine 5'-diphospho)-2-C-methyl-D-erythritol (EC 2.7.1.148), no gene assigned.
- CMP + 2-C-methyl-D-erythritol2-4-cyclodiphosphate => 2-phospho-4--cytidine5-diphospho-2-C-methyl-D-erythritol in the cytosol. 2-Phospho-4-(cytidine 5'-diphospho)-2-C-methyl-D-erythritol (EC 4.6.1.12), no gene assigned.
- NADP + 2-C-methyl-D-erythritol4-phosphate <=> NADPH + H+ + 1-deoxy-D-xylulose5-phosphate in the cytosol. 1-Deoxy-D-xylulose-5-phosphate isomeroreductase (EC 1.1.1.267), no gene assigned.
- 2-C-methyl-D-erythritol2-4-cyclodiphosphate + 2 Reducedferredoxin <=> H2O + 1-Hydroxy-2-methyl-2-butenyl 4-diphosphate + 2 Oxidizedferredoxin in the cytosol. (E)-4-hydroxy-3-methylbut-2-en-1-yl-diphosphate:oxidized ferredoxinoxidoreductase (hydrating) (EC 1.17.7.1), no gene assigned.
- NADPH + H+ + 1-Hydroxy-2-methyl-2-butenyl 4-diphosphate => H2O + NADP + Isopentenyldiphosphate in the cytosol. isopentenyl-diphosphate:NAD(P)+ oxidoreductase (EC 1.17.1.2), no gene assigned.
- NADH + H+ + 1-Hydroxy-2-methyl-2-butenyl 4-diphosphate => H2O + NAD + DMAPP in the cytosol. 1-hydroxy-2-methyl-2-(E)-butenyl 4-diphosphate reductase (dmpp) (EC 1.17.1.2), no gene assigned.